Pathway: Metabolic pathways - Pseudopodoces humilis (Tibetan ground-tit) (part 4 of 14)
KEGG pathway phi01100
Organism: Pseudopodoces humilis (Tibetan ground-tit) (Eukaryotes > Animals > Birds > Passeriformes)
Genes are placed on KEGG's reference pathway by orthology. The organism may not use every step.

[C5 isoprenoid biosynthesis, mevalonate pathway (module M00095, complete in this genome)]
(3) (S)-3-Hydroxy-3-methylglutaryl-CoA <=> (R)-Mevalonate. (R)-Mevalonate + CoA + 2 NADP+ <=> (S)-3-Hydroxy-3-methylglutaryl-CoA + 2 NADPH + 2 H+ (R02082, EC 1.1.1.34). Catalysed by hydroxymethylglutaryl-CoA reductase (NADPH): HMGCR (102101959).
(4) (R)-Mevalonate <=> (R)-5-Phosphomevalonate. ATP + (R)-Mevalonate <=> ADP + (R)-5-Phosphomevalonate (R02245, EC 2.7.1.36). Catalysed by mevalonate kinase: MVK (102105011).
(5) (R)-5-Phosphomevalonate <=> (R)-5-Diphosphomevalonate. ATP + (R)-5-Phosphomevalonate <=> ADP + (R)-5-Diphosphomevalonate (R03245, EC 2.7.4.2). Catalysed by phosphomevalonate kinase: PMVK (102106340).
(6) (R)-5-Diphosphomevalonate <=> Isopentenyl diphosphate. ATP + (R)-5-Diphosphomevalonate <=> ADP + Orthophosphate + Isopentenyl diphosphate + CO2 (R01121, EC 4.1.1.33). Catalysed by diphosphomevalonate decarboxylase: MVD (102108837).
(7) Isopentenyl diphosphate <=> Dimethylallyl diphosphate (R01123, EC 5.3.3.2). Catalysed by isopentenyl-diphosphate Delta-isomerase: IDI1 (102100807).

[Steroid hormone biosynthesis, cholesterol => pregnenolone => progesterone (module M00107, complete in this genome)]
(1) Cholesterol <=> 20alpha-Hydroxycholesterol. Cholesterol + Oxygen + 2 H+ + 2 Reduced adrenal ferredoxin <=> 20alpha-Hydroxycholesterol + H2O + 2 Oxidized adrenal ferredoxin (R01454, EC 1.14.15.6). Catalysed by cholesterol monooxygenase (side-chain-cleaving): CYP11A1 (102109180).
(2) 20alpha-Hydroxycholesterol <=> 20alpha,22beta-Dihydroxycholesterol. 20alpha-Hydroxycholesterol + Oxygen + 2 Reduced adrenal ferredoxin + 2 H+ <=> 20alpha,22beta-Dihydroxycholesterol + H2O + 2 Oxidized adrenal ferredoxin (R04854, EC 1.14.15.6). Catalysed by cholesterol monooxygenase (side-chain-cleaving): CYP11A1.
(3) From the substrate of step 1: Cholesterol <=> 22(R)-Hydroxycholesterol. Cholesterol + Oxygen + 2 Reduced adrenal ferredoxin + 2 H+ <=> 22(R)-Hydroxycholesterol + H2O + 2 Oxidized adrenal ferredoxin (R02723, EC 1.14.15.6). Catalysed by cholesterol monooxygenase (side-chain-cleaving): CYP11A1.
(4) 22(R)-Hydroxycholesterol <=> 20alpha,22beta-Dihydroxycholesterol. 22(R)-Hydroxycholesterol + Oxygen + 2 Reduced adrenal ferredoxin + 2 H+ <=> 20alpha,22beta-Dihydroxycholesterol + H2O + 2 Oxidized adrenal ferredoxin (R04855, EC 1.14.15.6). Catalysed by cholesterol monooxygenase (side-chain-cleaving): CYP11A1.
(5) 20alpha,22beta-Dihydroxycholesterol <=> Pregnenolone. 20alpha,22beta-Dihydroxycholesterol + Oxygen + 2 Reduced adrenal ferredoxin + 2 H+ <=> 4-Methylpentanal + Pregnenolone + 2 H2O + 2 Oxidized adrenal ferredoxin (R03933, EC 1.14.15.6). Catalysed by cholesterol monooxygenase (side-chain-cleaving): CYP11A1.
(6) Pregnenolone <=> Progesterone. Pregnenolone + NAD+ <=> Progesterone + NADH + H+ (R02216, EC 1.1.1.145, 5.3.3.1). Catalysed by 3beta-hydroxy-Delta5-steroid dehydrogenase / steroid Delta-isomerase: 102101526.

[C19/C18-Steroid hormone biosynthesis, pregnenolone => androstenedione => estrone (module M00110, complete in this genome)]
(1) Pregnenolone <=> 17alpha-Hydroxypregnenolone. Pregnenolone + [Reduced NADPH---hemoprotein reductase] + Oxygen <=> 17alpha-Hydroxypregnenolone + [Oxidized NADPH---hemoprotein reductase] + H2O (R03783, EC 1.14.14.19). Catalysed by steroid 17alpha-monooxygenase / 17alpha-hydroxyprogesterone deacetylase: CYP17A1 (102104333).
(2) 17alpha-Hydroxypregnenolone <=> Dehydroepiandrosterone. 17alpha-Hydroxypregnenolone + [Reduced NADPH---hemoprotein reductase] + Oxygen <=> Dehydroepiandrosterone + Acetate + [Oxidized NADPH---hemoprotein reductase] + H2O (R08517, EC 1.14.14.32). Catalysed by steroid 17alpha-monooxygenase / 17alpha-hydroxyprogesterone deacetylase: CYP17A1.
(3) Dehydroepiandrosterone <=> Androstenedione. Dehydroepiandrosterone + NAD+ <=> Androstenedione + NADH + H+ (R01837, EC 1.1.1.145, 5.3.3.1). Catalysed by 3beta-hydroxy-Delta5-steroid dehydrogenase / steroid Delta-isomerase: 102101526.
(4) Androstenedione <=> 19-Hydroxyandrost-4-ene-3,17-dione. Androstenedione + [Reduced NADPH---hemoprotein reductase] + Oxygen <=> 19-Hydroxyandrost-4-ene-3,17-dione + [Oxidized NADPH---hemoprotein reductase] + H2O (R01840, EC 1.14.14.14). Catalysed by aromatase: CYP19A1 (102100785).
(5) 19-Hydroxyandrost-4-ene-3,17-dione <=> 19-Oxoandrost-4-ene-3,17-dione. 19-Hydroxyandrost-4-ene-3,17-dione + [Reduced NADPH---hemoprotein reductase] + Oxygen <=> 19-Oxoandrost-4-ene-3,17-dione + [Oxidized NADPH---hemoprotein reductase] + 2 H2O (R04759, EC 1.14.14.14). Catalysed by aromatase: CYP19A1.
(6) 19-Oxoandrost-4-ene-3,17-dione <=> Estrone. 19-Oxoandrost-4-ene-3,17-dione + Oxygen + [Reduced NADPH---hemoprotein reductase] <=> Estrone + Formate + [Oxidized NADPH---hemoprotein reductase] + H2O (R02351, EC 1.14.14.14). Catalysed by aromatase: CYP19A1.

[Pyrimidine degradation, uracil => beta-alanine, thymine => 3-aminoisobutanoate (module M00046, complete in this genome)]
(1) Uracil <=> 5,6-Dihydrouracil. 5,6-Dihydrouracil + NADP+ <=> Uracil + NADPH + H+ (R00978, EC 1.3.1.2). Catalysed by dihydropyrimidine dehydrogenase (NADP+): DPYD (102101448).
(2) 5,6-Dihydrouracil <=> 3-Ureidopropionate. 5,6-Dihydrouracil + H2O <=> 3-Ureidopropionate (R02269, EC 3.5.2.2). Catalysed by dihydropyrimidinase: DPYS (102114640).
(3) 3-Ureidopropionate <=> beta-Alanine. 3-Ureidopropionate + H2O <=> beta-Alanine + CO2 + Ammonia (R00905, EC 3.5.1.6). Catalysed by beta-ureidopropionase: UPB1 (102100917).
(4) New starting compound: Thymine <=> (R)-5,6-Dihydrothymine. (R)-5,6-Dihydrothymine + NADP+ <=> Thymine + NADPH + H+ (R01415, EC 1.3.1.2). Catalysed by dihydropyrimidine dehydrogenase (NADP+): DPYD.
(5) (R)-5,6-Dihydrothymine <=> (R)-3-Ureidoisobutyrate. (R)-5,6-Dihydrothymine + H2O <=> (R)-3-Ureidoisobutyrate (R03055, EC 3.5.2.2). Catalysed by dihydropyrimidinase: DPYS.
(6) (R)-3-Ureidoisobutyrate <=> (R)-3-Amino-2-methylpropanoate. (R)-3-Ureidoisobutyrate + H2O <=> (R)-3-Amino-2-methylpropanoate + CO2 + Ammonia (R04666, EC 3.5.1.6). Catalysed by beta-ureidopropionase: UPB1.

[Tyrosine degradation, tyrosine => homogentisate (module M00044, complete in this genome)]
(1) L-Tyrosine <=> 3-(4-Hydroxyphenyl)pyruvate. L-Tyrosine + 2-Oxoglutarate <=> 3-(4-Hydroxyphenyl)pyruvate + L-Glutamate (R00734, EC 2.6.1.1, 2.6.1.5). Catalysed by tyrosine aminotransferase: TAT; aspartate aminotransferase, cytoplasmic: GOT1 (102111515); aspartate aminotransferase, mitochondrial: GOT2 (102112368). Alternatively: L-Tyrosine + H2O + Oxygen <=> 3-(4-Hydroxyphenyl)pyruvate + Ammonia + Hydrogen peroxide (R00729, EC 1.4.3.2). Catalysed by L-amino-acid oxidase: IL4I1 (102109935).
(2) 3-(4-Hydroxyphenyl)pyruvate <=> Homogentisate. 3-(4-Hydroxyphenyl)pyruvate + Oxygen <=> Homogentisate + CO2 (R02521, EC 1.13.11.27). Catalysed by 4-hydroxyphenylpyruvate dioxygenase: HPD (102100969).
(3) Homogentisate <=> 4-Maleylacetoacetate. Homogentisate + Oxygen <=> 4-Maleylacetoacetate (R02519, EC 1.13.11.5). Catalysed by homogentisate 1,2-dioxygenase: HGD (102105128).
(4) 4-Maleylacetoacetate <=> 4-Fumarylacetoacetate (R03181, EC 5.2.1.2). Catalysed by maleylacetoacetate isomerase: GSTZ1 (102099382).
(5) 4-Fumarylacetoacetate <=> Acetoacetate + Fumarate. Acetoacetate + Fumarate <=> 4-Fumarylacetoacetate + H2O (R01364, EC 3.7.1.2). Catalysed by fumarylacetoacetase: FAH (102111571).

[Tetrahydrobiopterin biosynthesis, GTP => BH4 (module M00842, complete in this genome)]
(1) GTP <=> Formamidopyrimidine nucleoside triphosphate. GTP + H2O <=> Formamidopyrimidine nucleoside triphosphate (R00428, EC 3.5.4.16). Catalysed by GTP cyclohydrolase IA: GCH1 (102109367).
(2) Formamidopyrimidine nucleoside triphosphate <=> 2,5-Diaminopyrimidine nucleoside triphosphate. Formamidopyrimidine nucleoside triphosphate + H2O <=> 2,5-Diaminopyrimidine nucleoside triphosphate + Formate (R05046, EC 3.5.4.16). Catalysed by GTP cyclohydrolase IA: GCH1.
(3) 2,5-Diaminopyrimidine nucleoside triphosphate <=> 2,5-Diamino-6-(5'-triphosphoryl-3',4'-trihydroxy-2'-oxopentyl)-amino-4-oxopyrimidine (R05048, EC 3.5.4.16). Catalysed by GTP cyclohydrolase IA: GCH1.
(4) 2,5-Diamino-6-(5'-triphosphoryl-3',4'-trihydroxy-2'-oxopentyl)-amino-4-oxopyrimidine <=> 7,8-Dihydroneopterin 3'-triphosphate. 7,8-Dihydroneopterin 3'-triphosphate + H2O <=> 2,5-Diamino-6-(5'-triphosphoryl-3',4'-trihydroxy-2'-oxopentyl)-amino-4-oxopyrimidine (R04639, EC 3.5.4.16). Catalysed by GTP cyclohydrolase IA: GCH1.
(5) 7,8-Dihydroneopterin 3'-triphosphate <=> 6-Pyruvoyltetrahydropterin. 7,8-Dihydroneopterin 3'-triphosphate <=> 6-Pyruvoyltetrahydropterin + Triphosphate (R04286, EC 4.2.3.12). Catalysed by 6-pyruvoyltetrahydropterin/6-carboxytetrahydropterin synthase: PTS (102106142).
(6) 6-Pyruvoyltetrahydropterin <=> Tetrahydrobiopterin. Tetrahydrobiopterin + 2 NADP+ <=> 6-Pyruvoyltetrahydropterin + 2 NADPH + 2 H+ (R08208, EC 1.1.1.153). Catalysed by sepiapterin reductase: SPR (102106015).

[Pyrimidine deoxyribonucleotide biosynthesis, UDP => dTTP (module M00938, complete in this genome)]
(1) UDP <=> dUDP. Reaction R02018 (RRM1, RRM2, RRM2B), as in step 7 of module M00053.
(2) dUDP <=> dUTP. Reaction R02331 (NME3, 102109073, 102109256, NME6, NME4, NME7, AK9), as in step 8 of module M00053.
(3) dUTP <=> dUMP. dUTP + H2O <=> dUMP + Diphosphate (R02100, EC 3.6.1.23). Catalysed by dUTP diphosphatase: DUT (102102680).
(4) dUMP <=> dTMP. dUMP + 5,10-Methylenetetrahydrofolate <=> Dihydrofolate + dTMP (R02101, EC 2.1.1.45). Catalysed by thymidylate synthase: TYMS (102101636).
(5) dTMP <=> dTDP. ATP + dTMP <=> ADP + dTDP (R02094, EC 2.7.4.9). Catalysed by dTMP kinase: DTYMK (102105451).
(6) dTDP <=> dTTP. ATP + dTDP <=> ADP + dTTP (R02093, EC 2.7.4.6). Catalysed by nucleoside-diphosphate kinase: NME3, 102109073, 102109256, NME6, NME4, NME7; adenylate/nucleoside-diphosphate kinase: AK9.

[C21-Steroid hormone biosynthesis, progesterone => cortisol/cortisone (module M00109, complete in this genome)]
(1) Progesterone <=> 17alpha-Hydroxyprogesterone. Progesterone + [Reduced NADPH---hemoprotein reductase] + Oxygen <=> 17alpha-Hydroxyprogesterone + [Oxidized NADPH---hemoprotein reductase] + H2O (R02211, EC 1.14.14.19). Catalysed by steroid 17alpha-monooxygenase / 17alpha-hydroxyprogesterone deacetylase: CYP17A1.
(2) 17alpha-Hydroxyprogesterone <=> 11-Deoxycortisol. 17alpha-Hydroxyprogesterone + [Reduced NADPH---hemoprotein reductase] + Oxygen <=> 11-Deoxycortisol + [Oxidized NADPH---hemoprotein reductase] + H2O (R03326, EC 1.14.14.16). Catalysed by steroid 21-monooxygenase: CYP21A2 (102108296).
(3) 11-Deoxycortisol <=> Cortisol. 11-Deoxycortisol + 2 Reduced ferredoxin + Oxygen + 2 H+ <=> Cortisol + 2 Oxidized ferredoxin + H2O (R02843, EC 1.14.15.4). Catalysed by steroid 11beta-monooxygenase: 102113159.
(4) Cortisol <=> Cortisone. Cortisol + NAD+ <=> Cortisone + NADH + H+ (R02834, EC 1.1.1.-). Catalysed by corticosteroid 11-beta-dehydrogenase isozyme 2: HSD11B2 (102111344). Alternatively: Cortisol + NADP+ <=> Cortisone + NADPH + H+ (R02836, EC 1.1.1.146). Catalysed by corticosteroid 11-beta-dehydrogenase isozyme 1: 102101549, HSD11B1L (102103573), 102113769.

[Urea cycle (module M00029, complete in this genome)]
(1) Ammonia <=> Carbamoyl phosphate. 2 ATP + Ammonia + CO2 + H2O <=> 2 ADP + Orthophosphate + Carbamoyl phosphate (R00149, EC 6.3.4.16). Catalysed by carbamoyl-phosphate synthase (ammonia): CPS1 (102105821).
(2) Carbamoyl phosphate + L-Ornithine <=> L-Citrulline. Carbamoyl phosphate + L-Ornithine <=> Orthophosphate + L-Citrulline (R01398, EC 2.1.3.3). Catalysed by ornithine carbamoyltransferase: OTC (102104436).
(3) L-Citrulline + L-Aspartate <=> N-(L-Arginino)succinate. ATP + L-Citrulline + L-Aspartate <=> AMP + Diphosphate + N-(L-Arginino)succinate (R01954, EC 6.3.4.5). Catalysed by argininosuccinate synthase: ASS1 (102114305).
(4) N-(L-Arginino)succinate <=> L-Arginine + Fumarate. N-(L-Arginino)succinate <=> Fumarate + L-Arginine (R01086, EC 4.3.2.1). Catalysed by argininosuccinate lyase: 102103806, 102103983.
(5) L-Arginine <=> L-Ornithine + Urea. L-Arginine + H2O <=> L-Ornithine + Urea (R00551, EC 3.5.3.1). Catalysed by arginase: ARG2 (102106292).

[Guanine ribonucleotide biosynthesis, IMP => GDP,GTP (module M00050, complete in this genome)]
(1) IMP <=> Xanthosine 5'-phosphate. IMP + NAD+ + H2O <=> Xanthosine 5'-phosphate + NADH + H+ (R01130, EC 1.1.1.205). Catalysed by IMP dehydrogenase: IMPDH2 (102103545), IMPDH1 (102110866).
(2) Xanthosine 5'-phosphate <=> GMP. ATP + Xanthosine 5'-phosphate + Ammonia <=> AMP + Diphosphate + GMP (R01230, EC 6.3.5.2). Catalysed by GMP synthase (glutamine-hydrolysing): GMPS (102110147). Alternatively: ATP + Xanthosine 5'-phosphate + L-Glutamine + H2O <=> AMP + Diphosphate + GMP + L-Glutamate (R01231, EC 6.3.5.2). Catalysed by GMP synthase (glutamine-hydrolysing): GMPS.
(3) GMP <=> GDP. ATP + GMP <=> ADP + GDP (R00332, EC 2.7.4.8). Catalysed by guanylate kinase: GUK1 (102113075).
(4) GDP <=> GTP. ATP + GDP <=> ADP + GTP (R00330, EC 2.7.4.6). Catalysed by nucleoside-diphosphate kinase: NME3, 102109073, 102109256, NME6, NME4, NME7; adenylate/nucleoside-diphosphate kinase: AK9.

[Pyrimidine ribonucleotide biosynthesis, UMP => UDP/UTP,CDP/CTP (module M00052, complete in this genome)]
(1) UMP <=> UDP. ATP + UMP <=> ADP + UDP (R00158, EC 2.7.4.14). Catalysed by UMP-CMP kinase: CMPK1 (102099991); UMP-CMP kinase 2, mitochondrial: CMPK2 (102101770).
(2) UDP <=> UTP. ATP + UDP <=> ADP + UTP (R00156, EC 2.7.4.6). Catalysed by nucleoside-diphosphate kinase: NME3, 102109073, 102109256, NME6, NME4, NME7; adenylate/nucleoside-diphosphate kinase: AK9.
(3) UTP <=> CTP. ATP + UTP + Ammonia <=> ADP + Orthophosphate + CTP (R00571, EC 6.3.4.2). Catalysed by CTP synthase: CTPS1 (102106762), CTPS2 (102109701). Alternatively: ATP + UTP + L-Glutamine + H2O <=> ADP + Orthophosphate + CTP + L-Glutamate (R00573, EC 6.3.4.2). Catalysed by CTP synthase: CTPS1, CTPS2.
(4) CTP <=> CDP. ATP + CDP <=> ADP + CTP (R00570, EC 2.7.4.6). Catalysed by nucleoside-diphosphate kinase: NME3, 102109073, 102109256, NME6, NME4, NME7; adenylate/nucleoside-diphosphate kinase: AK9.

[C1-unit interconversion, eukaryotes (module M00141, complete in this genome)]
(1) Tetrahydrofolate <=> 5,10-Methylenetetrahydrofolate. 5,10-Methylenetetrahydrofolate + Glycine + H2O <=> Tetrahydrofolate + L-Serine (R00945, EC 2.1.2.1). Catalysed by glycine hydroxymethyltransferase: SHMT2 (102110425), SHMT1 (102114289).
(2) 5,10-Methylenetetrahydrofolate <=> 5,10-Methenyltetrahydrofolate. 5,10-Methylenetetrahydrofolate + NADP+ <=> 5,10-Methenyltetrahydrofolate + NADPH (R01220, EC 1.5.1.5). Catalysed by methylenetetrahydrofolate dehydrogenase (NADP+) / methenyltetrahydrofolate cyclohydrolase / formyltetrahydrofolate synthetase: MTHFD1 (102101641). Alternatively: 5,10-Methylenetetrahydrofolate + NAD+ <=> 5,10-Methenyltetrahydrofolate + NADH (R01218, EC 1.5.1.15). Catalysed by methylenetetrahydrofolate dehydrogenase(NAD+) / 5,10-methenyltetrahydrofolate cyclohydrolase: MTHFD2 (102104850), MTHFD2L (102107685).
(3) 5,10-Methenyltetrahydrofolate <=> 10-Formyltetrahydrofolate. 5,10-Methenyltetrahydrofolate + H2O <=> 10-Formyltetrahydrofolate + H+ (R01655, EC 3.5.4.9). Catalysed by methylenetetrahydrofolate dehydrogenase (NADP+) / methenyltetrahydrofolate cyclohydrolase / formyltetrahydrofolate synthetase: MTHFD1; methylenetetrahydrofolate dehydrogenase(NAD+) / 5,10-methenyltetrahydrofolate cyclohydrolase: MTHFD2, MTHFD2L.
(4) 10-Formyltetrahydrofolate <=> Tetrahydrofolate. Tetrahydrofolate + Formate + ATP <=> ADP + Orthophosphate + 10-Formyltetrahydrofolate (R00943, EC 6.3.4.3). Catalysed by methylenetetrahydrofolate dehydrogenase (NADP+) / methenyltetrahydrofolate cyclohydrolase / formyltetrahydrofolate synthetase: MTHFD1; monofunctional C1-tetrahydrofolate synthase, mitochondrial: MTHFD1L (102103116).

[Catecholamine biosynthesis, tyrosine => dopamine => noradrenaline => adrenaline (module M00042, complete in this genome)]
(1) L-Tyrosine <=> 3,4-Dihydroxy-L-phenylalanine. L-Tyrosine + Oxygen <=> 3,4-Dihydroxy-L-phenylalanine + H2O (R00731, EC 1.14.18.1). Catalysed by tyrosinase: TYR (102104800). Alternatively: Tetrahydrobiopterin + L-Tyrosine + Oxygen <=> 3,4-Dihydroxy-L-phenylalanine + Dihydrobiopterin + H2O (R01815, EC 1.14.16.2). Catalysed by tyrosine 3-monooxygenase: 102108161, TH (102111024).
(2) 3,4-Dihydroxy-L-phenylalanine <=> Dopamine. 3,4-Dihydroxy-L-phenylalanine <=> Dopamine + CO2 (R02080, EC 4.1.1.28). Catalysed by aromatic-L-amino-acid/L-tryptophan decarboxylase: DDC (102104958).
(3) Dopamine <=> L-Noradrenaline. Dopamine + 2 Ascorbate + Oxygen <=> L-Noradrenaline + 2 Monodehydroascorbate + H2O (R02535, EC 1.14.17.1). Catalysed by dopamine beta-monooxygenase: DBH (102100810).
(4) L-Noradrenaline <=> L-Adrenaline. S-Adenosyl-L-methionine + L-Noradrenaline <=> S-Adenosyl-L-homocysteine + L-Adrenaline (R02533, EC 2.1.1.28). Catalysed by phenylethanolamine N-methyltransferase: PNMT (102110801).

[Coenzyme A biosynthesis, pantothenate => CoA (module M00120, complete in this genome)]
(1) Pantothenate <=> D-4'-Phosphopantothenate. ATP + Pantothenate <=> ADP + D-4'-Phosphopantothenate (R03018, EC 2.7.1.33). Catalysed by type II pantothenate kinase: PANK1 (102103182), PANK2 (102104749), PANK3 (102109296).
(2) D-4'-Phosphopantothenate <=> (R)-4'-Phosphopantothenoyl-L-cysteine. ATP + D-4'-Phosphopantothenate + L-Cysteine <=> AMP + Diphosphate + (R)-4'-Phosphopantothenoyl-L-cysteine (R04230, EC 6.3.2.51). Catalysed by phosphopantothenate---cysteine ligase (ATP): PPCS (102105519).
(3) (R)-4'-Phosphopantothenoyl-L-cysteine <=> Pantetheine 4'-phosphate. (R)-4'-Phosphopantothenoyl-L-cysteine <=> Pantetheine 4'-phosphate + CO2 (R03269, EC 4.1.1.36). Catalysed by phosphopantothenoylcysteine decarboxylase: PPCDC (102112609).
(4) Pantetheine 4'-phosphate <=> Dephospho-CoA. ATP + Pantetheine 4'-phosphate <=> Diphosphate + Dephospho-CoA (R03035, EC 2.7.7.3). Catalysed by phosphopantetheine adenylyltransferase / dephospho-CoA kinase: COASY (102100635).
(5) Dephospho-CoA <=> CoA. ATP + Dephospho-CoA <=> ADP + CoA (R00130, EC 2.7.1.24). Catalysed by phosphopantetheine adenylyltransferase / dephospho-CoA kinase: COASY.

[Sphingosine biosynthesis (module M00099, complete in this genome)]
(1) Palmitoyl-CoA <=> 3-Dehydrosphinganine. Palmitoyl-CoA + L-Serine <=> 3-Dehydrosphinganine + CoA + CO2 (R01281, EC 2.3.1.50). Catalysed by serine palmitoyltransferase: SPTLC1 (102108467), SPTLC2 (102114223), SPTLC3 (102114737).
(2) 3-Dehydrosphinganine <=> Sphinganine. Sphinganine + NADP+ <=> 3-Dehydrosphinganine + NADPH + H+ (R02978, EC 1.1.1.102). Catalysed by 3-dehydrosphinganine reductase: KDSR (102113070).
(3) Sphinganine <=> Dihydroceramide. Acyl-CoA + Sphinganine <=> CoA + Dihydroceramide (R06517, EC 2.3.1.291, 2.3.1.297, 2.3.1.298, 2.3.1.299). Catalysed by sphingoid base N-stearoyltransferase: CERS1 (102107684); sphingoid base N-palmitoyltransferase: CERS5 (102105774), CERS6 (102111990); very-long-chain ceramide synthase: 102105767, CERS2 (102106078), CERS4 (102114515); very-long-chain ceramide synthase / ultra-long-chain ceramide synthase: CERS3 (102104999).
(4) Dihydroceramide <=> N-Acylsphingosine. Dihydroceramide + 2 Ferrocytochrome b5 + Oxygen + 2 H+ <=> N-Acylsphingosine + 2 Ferricytochrome b5 + 2 H2O (R06519, EC 1.14.19.17). Catalysed by sphingolipid 4-desaturase/C4-monooxygenase: DEGS1 (102110893), DEGS2 (102114412).
(5) N-Acylsphingosine <=> Sphingosine. N-Acylsphingosine + H2O <=> Fatty acid + Sphingosine (R01494, EC 3.5.1.23). Catalysed by alkaline ceramidase: ACER2 (102105858), ACER1 (102107805); acid ceramidase: ASAH1 (102108790); neutral ceramidase: ASAH2 (102109084).

[N-glycan precursor trimming (module M00073, complete in this genome)]
(1) (Glc)3 (GlcNAc)2 (Man)9 (Asn)1 <=> (Glc)2 (GlcNAc)2 (Man)9 (Asn)1. H2O + G00009 <=> beta-D-Glucose + G00171 (R05979, EC 3.2.1.106). Catalysed by mannosyl-oligosaccharide glucosidase: MOGS (102101442).
(2) (Glc)2 (GlcNAc)2 (Man)9 (Asn)1 <=> (Glc)1 (GlcNAc)2 (Man)9 (Asn)1. H2O + G00171 <=> D-Glucose + G00010 (R05980, EC 3.2.1.207). Catalysed by mannosyl-oligosaccharide alpha-1,3-glucosidase: GANAB (102105400).
(3) (Glc)1 (GlcNAc)2 (Man)9 (Asn)1 <=> (GlcNAc)2 (Man)9 (Asn)1. H2O + G00010 <=> D-Glucose + G00011 (R05981, EC 3.2.1.207). Catalysed by mannosyl-oligosaccharide alpha-1,3-glucosidase: GANAB.
(4) (GlcNAc)2 (Man)9 (Asn)1 <=> (GlcNAc)2 (Man)8 (Asn)1. H2O + G00011 <=> D-Mannose + G10694 (R06722, EC 3.2.1.209). Catalysed by endoplasmic reticulum Man9GlcNAc2 1,2-alpha-mannosidase: MAN1B1 (102103624).
(5) (GlcNAc)2 (Man)8 (Asn)1 <=> (GlcNAc)2 (Man)5 (Asn)1. G10694 + 3 H2O <=> G00012 + 3 D-Mannose (R12479, EC 3.2.1.113). Catalysed by mannosyl-oligosaccharide alpha-1,2-mannosidase: MAN1A2 (102101333), MAN1C1 (102108536), MAN1A1 (102109517).

[Keratan sulfate degradation (module M00079, complete in this genome)]
(1) Keratan sulfate <=> (Gal)2 (GlcNAc)2 (S)3. Reaction R07805. No gene is listed for this step.
(2) (Gal)2 (GlcNAc)2 (S)3 <=> (Gal)2 (GlcNAc)2 (S)2. G01945 + H2O <=> G01977 + Sulfate (R07806, EC 3.1.6.4). Catalysed by N-acetylgalactosamine-6-sulfatase: GALNS (102101123).
(3) (Gal)2 (GlcNAc)2 (S)2 <=> (Gal)1 (GlcNAc)2 (S)2. G01977 + H2O <=> G13073 + D-Galactose (R07807, EC 3.2.1.23). Catalysed by beta-galactosidase: GLB1 (102104867).
(4) (Gal)1 (GlcNAc)2 (S)2 <=> (Gal)1 (GlcNAc)2 (S)1. G13073 + H2O <=> G13074 + Sulfate (R07808, EC 3.1.6.14). Catalysed by N-acetylglucosamine-6-sulfatase: GNS.
(5) (Gal)1 (GlcNAc)2 (S)1 <=> (Gal)1 (GlcNAc)1 (S)1. G13074 + H2O <=> G01391 + N-Acetyl-D-glucosamine (R07809, EC 3.2.1.52). Catalysed by hexosaminidase: HEXB (102101220), HEXA (102106796).
* Alternative to steps 4-5: (Gal)1 (GlcNAc)2 (S)2 <=> (Gal)1 (GlcNAc)1 (S)1. G13073 + H2O <=> G01391 + N-Acetyl-D-glucosamine 6-sulfate (R07810, EC 3.2.1.52). Catalysed by hexosaminidase: HEXB, HEXA.

[Molybdenum cofactor biosynthesis, GTP => molybdenum cofactor (module M00880, complete in this genome)]
(1) GTP <=> (8S)-3',8-Cyclo-7,8-dihydroguanosine 5'-triphosphate. GTP + S-Adenosyl-L-methionine + Reduced acceptor <=> (8S)-3',8-Cyclo-7,8-dihydroguanosine 5'-triphosphate + 5'-Deoxyadenosine + L-Methionine + Acceptor (R09394, EC 4.1.99.22). Catalysed by GTP 3',8-cyclase / cyclic pyranopterin monophosphate synthase: MOCS1 (102113966).
(2) (8S)-3',8-Cyclo-7,8-dihydroguanosine 5'-triphosphate <=> Precursor Z. (8S)-3',8-Cyclo-7,8-dihydroguanosine 5'-triphosphate + H2O <=> Precursor Z + Diphosphate (R11372, EC 4.6.1.17). Catalysed by GTP 3',8-cyclase / cyclic pyranopterin monophosphate synthase: MOCS1.
(3) Precursor Z <=> Molybdopterin. Precursor Z + 2 Thiocarboxy-[sulfur-carrier protein] <=> Molybdopterin + 2 Sulfur-carrier protein (R09395, EC 2.8.1.12). Catalysed by molybdopterin synthase catalytic subunit: 106627983.
(4) Molybdopterin <=> Adenylated molybdopterin. ATP + Molybdopterin <=> Diphosphate + Adenylated molybdopterin (R09726, EC 2.7.7.75). Catalysed by gephyrin: GPHN (102104571).
(5) Adenylated molybdopterin <=> Molybdoenzyme molybdenum cofactor. Adenylated molybdopterin + Molybdate <=> Molybdoenzyme molybdenum cofactor + AMP + H2O (R09735, EC 2.10.1.1). Catalysed by gephyrin: GPHN.

[Guanine ribonucleotide degradation, GMP => Urate (module M00959, complete in this genome)]
(1) GMP <=> Guanosine. GMP + H2O <=> Guanosine + Orthophosphate (R01227, EC 3.1.3.5). Catalysed by 5'-nucleotidase: NT5C, NT5C1B, NT5C2, NT5M, NT5DC4, LOC102112924, NT5C1A; 5'-nucleotidase: NT5E.
(2) Guanosine <=> Guanine. Guanosine + Orthophosphate <=> Guanine + alpha-D-Ribose 1-phosphate (R02147, EC 2.4.2.1). Catalysed by purine-nucleoside phosphorylase: PNP; purine-nucleoside/S-methyl-5'-thioadenosine phosphorylase / adenosine deaminase: LACC1.
(3) Guanine <=> Xanthine. Guanine + H2O <=> Xanthine + Ammonia (R01676, EC 3.5.4.3). Catalysed by guanine deaminase: GDA (102102898).
(4) Xanthine <=> Urate. Reaction R02103 (XDH), as in step 7 of module M00958. Alternatively: Reaction R02107 (XDH), as in step 7 of module M00958.

[CMP-Neu5Ac/Neu5Gc biosynthesis, animals, UDP-GlcNAc => CMP-Neu5Ac => CMP-Neu5Gc (module M00955, complete in this genome)]
(1) UDP-N-acetyl-alpha-D-glucosamine <=> N-Acetyl-D-mannosamine. UDP-N-acetyl-alpha-D-glucosamine + H2O <=> N-Acetyl-D-mannosamine + UDP (R00414, EC 3.2.1.183). Catalysed by bifunctional UDP-N-acetylglucosamine 2-epimerase / N-acetylmannosamine kinase: GNE (102107864).
(2) N-Acetyl-D-mannosamine <=> N-Acetyl-D-mannosamine 6-phosphate. ATP + N-Acetyl-D-mannosamine <=> ADP + N-Acetyl-D-mannosamine 6-phosphate (R02705, EC 2.7.1.60). Catalysed by bifunctional UDP-N-acetylglucosamine 2-epimerase / N-acetylmannosamine kinase: GNE.
(3) N-Acetyl-D-mannosamine 6-phosphate <=> N-Acetylneuraminate 9-phosphate. N-Acetylneuraminate 9-phosphate + Orthophosphate <=> N-Acetyl-D-mannosamine 6-phosphate + Phosphoenolpyruvate + H2O (R04435, EC 2.5.1.56, 2.5.1.57). Catalysed by sialic acid synthase: NANS (102108606).
(4) N-Acetylneuraminate 9-phosphate <=> N-Acetylneuraminate. N-Acetylneuraminate 9-phosphate + H2O <=> N-Acetylneuraminate + Orthophosphate (R01805, EC 3.1.3.29). Catalysed by N-acylneuraminate-9-phosphatase: NANP (102111772).
(5) N-Acetylneuraminate <=> CMP-N-acetylneuraminate. CTP + N-Acetylneuraminate <=> Diphosphate + CMP-N-acetylneuraminate (R01117, EC 2.7.7.43). Catalysed by N-acylneuraminate/3-deoxy-D-glycero-D-galacto-nononate cytidylyltransferase: CMAS (102099665).
(6) CMP-N-acetylneuraminate <=> CMP-N-glycoloylneuraminate. Reaction R01115. No gene is listed for this step.

[C19-Steroid hormone biosynthesis, pregnenolone => testosterone => dihydrotestosterone (module M00976, complete in this genome)]
(1) Pregnenolone <=> 17alpha-Hydroxypregnenolone. Reaction R03783 (CYP17A1), as in step 1 of module M00110.
(2) 17alpha-Hydroxypregnenolone <=> Dehydroepiandrosterone. Reaction R08517 (CYP17A1), as in step 2 of module M00110.
(3) Dehydroepiandrosterone <=> Androstenedione. Reaction R01837 (102101526), as in step 3 of module M00110.
(4) Androstenedione <=> Testosterone. Testosterone + NAD+ <=> Androstenedione + NADH + H+ (R01836, EC 1.1.1.239). Catalysed by 17beta-estradiol 17-dehydrogenase / 3alpha(17beta)-hydroxysteroid dehydrogenase (NAD+): HSD17B2 (102103079).
(5) Testosterone <=> Dihydrotestosterone. Dihydrotestosterone + NADP+ <=> Testosterone + NADPH + H+ (R02497, EC 1.3.1.22). Catalysed by 3-oxo-5-alpha-steroid 4-dehydrogenase 1: SRD5A1 (102110867); 3-oxo-5-alpha-steroid 4-dehydrogenase 2: SRD5A2 (102108406); 3-oxo-5-alpha-steroid 4-dehydrogenase 3 / polyprenol reductase: SRD5A3 (102113098).

[Thyroid hormone biosynthesis, tyrosine => triiodothyronine/thyroxine (module M00043, complete in this genome)]
(1) L-Tyrosine <=> 3-Iodo-L-tyrosine. Hydroiodic acid + 3-Iodo-L-tyrosine <=> Iodine + L-Tyrosine (R03539, EC 1.11.1.8). Catalysed by thyroid peroxidase: TPO (102101957).
(2) 3-Iodo-L-tyrosine <=> 3,5-Diiodo-L-tyrosine. Hydroiodic acid + 3,5-Diiodo-L-tyrosine <=> 3-Iodo-L-tyrosine + Iodine (R03973, EC 1.11.1.8). Catalysed by thyroid peroxidase: TPO.
(3) 3,5-Diiodo-L-tyrosine <=> Triiodothyronine. 3-Iodo-L-tyrosine + 3,5-Diiodo-L-tyrosine + Hydrogen peroxide <=> Triiodothyronine + Dehydroalanine + 2 H2O (R03953, EC 1.11.1.8). Catalysed by thyroid peroxidase: TPO.
(4) From the product of step 2: 3,5-Diiodo-L-tyrosine <=> Thyroxine. 2 3,5-Diiodo-L-tyrosine + Hydrogen peroxide <=> Thyroxine + Dehydroalanine + 2 H2O (R03208, EC 1.11.1.8). Catalysed by thyroid peroxidase: TPO.

[Methionine degradation (module M00035, complete in this genome)]
(1) L-Methionine <=> S-Adenosyl-L-methionine. Reaction R00177 (MAT2A, MAT2B, MAT1A), as in step 1 of module M00034.
(2) S-Adenosyl-L-methionine <=> S-Adenosyl-L-homocysteine. S-Adenosyl-L-methionine + DNA cytosine <=> S-Adenosyl-L-homocysteine + 5-Methylcytosine in DNA (R04858, EC 2.1.1.37). Catalysed by DNA (cytosine-5)-methyltransferase 1: DNMT1 (102113654); DNA (cytosine-5)-methyltransferase 3: DNMT3A (102103159).
(3) S-Adenosyl-L-homocysteine <=> L-Homocysteine. S-Adenosyl-L-homocysteine + H2O <=> Adenosine + L-Homocysteine (R00192, EC 3.13.2.1). Catalysed by adenosylhomocysteinase: AHCYL1 (102099287), AHCYL2 (102107815), AHCY (102113838).
(4) L-Serine + L-Homocysteine <=> L-Cystathionine. L-Serine + L-Homocysteine <=> L-Cystathionine + H2O (R01290, EC 4.2.1.22). Catalysed by cystathionine beta-synthase: LOC102106314 (102106314), LOC102108034 (102108034).

[Adenine ribonucleotide biosynthesis, IMP => ADP,ATP (module M00049, complete in this genome)]
(1) IMP <=> N6-(1,2-Dicarboxyethyl)-AMP. GTP + IMP + L-Aspartate <=> GDP + Orthophosphate + N6-(1,2-Dicarboxyethyl)-AMP (R01135, EC 6.3.4.4). Catalysed by adenylosuccinate synthase: ADSS1 (102105293), ADSS2 (102111842).
(2) N6-(1,2-Dicarboxyethyl)-AMP <=> AMP. N6-(1,2-Dicarboxyethyl)-AMP <=> Fumarate + AMP (R01083, EC 4.3.2.2). Catalysed by adenylosuccinate lyase: ADSL.
(3) AMP => ADP. ATP + AMP <=> 2 ADP (R00127, EC 2.7.4.3). Catalysed by adenylate kinase: AK2 (102100197), AK4 (102100596), AK5 (102101085), AK7 (102101388), AK1 (102103075), AK8 (102110983); adenylate kinase: AK6 (102113515); adenylate/nucleoside-diphosphate kinase: AK9. Alternatively: Nucleoside triphosphate + AMP <=> NDP + ADP (R00333, EC 2.7.4.10). Catalysed by nucleoside-triphosphate--adenylate kinase: AK3 (102111260).
(4) ADP <=> ATP. ATP + NDP <=> ADP + Nucleoside triphosphate (R00331, EC 2.7.4.6). Catalysed by nucleoside-diphosphate kinase: NME3, 102109073, 102109256, NME6, NME4, NME7; adenylate/nucleoside-diphosphate kinase: AK9.

[Inositol phosphate metabolism, PI=> PIP2 => Ins(1,4,5)P3 => Ins(1,3,4,5)P4 (module M00130, complete in this genome)]
(1) 1-Phosphatidyl-D-myo-inositol <=> 1-Phosphatidyl-1D-myo-inositol 4-phosphate. ATP + 1-Phosphatidyl-D-myo-inositol <=> ADP + 1-Phosphatidyl-1D-myo-inositol 4-phosphate (R03361, EC 2.7.1.67). Catalysed by phosphatidylinositol 4-kinase A: PI4KA (102104215); phosphatidylinositol 4-kinase type 2: PI4K2B (102111804), PI4K2A (102112607); phosphatidylinositol 4-kinase B: 102105896, PI4KB (102108915).
